One subsystem of AGORA2 Streptococcus pneumoniae GA44386, a genome-scale metabolic model of Streptococcus pneumoniae GA44386, version 2.01: 123 reactions and 16 genes.

reaction | equation | compartment | EC | gene rule | PMID
14-methyl-hexa-decanoyl-ACP[acyl-carrier-protein] transferase | 14-methyl-hexa-decanoyl-ACP + CoA <-> acyl carrier protein + fa12coa,Anteiso-C17:0 CoA Anteisoheptadecanoyl-CoA | cytosol | 2.3.1.180 | CN34_RS05495 | -
2-methylbutanoyl-CoA[acyl-carrier-protein] transferase | 2-methylbutanoyl-CoA(4-) + acyl carrier protein <-> 2-methylbutanoyl-ACP,2-methylbutyryl-ACP + CoA | cytosol | 2.3.1.180 | CN34_RS05495 | -
12-methyl-tetra-decanoyl-ACP[acyl-carrier-protein] transferase | 12-methyl-tetra-decanoyl-ACP + CoA <-> acyl carrier protein + fa4coa,Anteiso-C15:0 CoA Anteisopentadecanoyl-CoA | cytosol | 2.3.1.180 | CN34_RS05495 | -
2-methylpropionyl-CoA[acyl-carrier-protein] transferase | acyl carrier protein + isobutyryl-CoA(4-) <-> 2-methylpropionyl-ACP,isobutyryl-ACP + CoA | cytosol | 2.3.1.180 | CN34_RS05495 | -
14-methyl-pentadecanoyl-ACP[acyl-carrier-protein] transferase | 14-methyl-pentadecanoyl-ACP + CoA <-> acyl carrier protein + fa6coa,Iso-C16:0 CoA Isohexadecanoyl-CoA | cytosol | 2.3.1.180 | CN34_RS05495 | -
15-methyl-hexa-decanoyl-ACP[acyl-carrier-protein] transferase | 15-methyl-hexa-decanoyl-ACP + CoA <-> acyl carrier protein + fa11coa, Iso-C17:0 CoA Isoheptadecanoyl-CoA | cytosol | 2.3.1.180 | CN34_RS05495 | -
13-methyl-tetra-decanoyl-ACP[acyl-carrier-protein] transferase | 13-methyl-tetra-decanoyl-ACP + CoA <-> acyl carrier protein + fa3coa,Iso-C15:0 CoA Isopentadecanoyl-CoA | cytosol | 2.3.1.180 | CN34_RS05495 | -
12-methyl-tridecanoyl-ACP[acyl-carrier-protein] transferase | 12-methyl-tridecanoyl-ACP + CoA <-> acyl carrier protein + fa1coa,Iso-C14:0 CoA Isotetradecanoyl-CoA | cytosol | 2.3.1.180 | CN34_RS05495 | -
3-methylbutanoyl-CoA[acyl-carrier-protein] transferase | acyl carrier protein + Isovaleryl-CoA <-> 3-methylbutanoyl-ACP,isovaleryl-ACP + CoA | cytosol | 2.3.1.180 | CN34_RS05495 | -
hexadecanoyl-ACP[acyl-carrier-protein] transferase | CoA + Palmitoyl-ACP (n-C16:0ACP) <-> acyl carrier protein + Palmitoyl-CoA (n-C16:0CoA) | cytosol | 2.3.1.180 | CN34_RS05495 | -
stearyl-ACP[acyl-carrier-protein] transferase | CoA + Octadecanoyl-ACP (n-C18:0ACP) <-> acyl carrier protein + Stearoyl-CoA (n-C18:0CoA) | cytosol | 2.3.1.180 | CN34_RS05495 | -
tetradecanoyl-ACP[acyl-carrier-protein] transferase | CoA + Myristoyl-ACP (n-C14:0ACP) <-> acyl carrier protein + Tetradecanoyl-CoA (n-C14:0CoA) | cytosol | 2.3.1.180 | CN34_RS05495 | -
myristoyl-1-acylglycerol-3-phosphate O-acyltransferase | 1-tetradecanoyl-sn-glycerol 3-phosphate + Tetradecanoyl-CoA (n-C14:0CoA) -> CoA + 1,2-ditetradecanoyl-sn-glycerol 3-phosphate | cytosol | 2.3.1.51 | CN34_RS11155 | -
CDP-diacylglycerol synthetase (n-C14:0) | CTP + H+ + 1,2-ditetradecanoyl-sn-glycerol 3-phosphate -> CDP-1,2-ditetradecanoylglycerol + Diphosphate | cytosol | 2.7.7.41 | CN34_RS04775 | -
Phosphatidylglycerol synthase (n-C14:0) | CDP-1,2-ditetradecanoylglycerol + Glycerol 3-phosphate -> CMP + H+ + Phosphatidylglycerophosphate (ditetradecanoyl, n-C14:0) | cytosol | 2.7.8.5 | CN34_RS14330 | -
phosphatidylglycerol phosphate phosphatase (n-C14:0) | H2O + Phosphatidylglycerophosphate (ditetradecanoyl, n-C14:0) -> Phosphatidylglycerol (ditetradecanoyl, n-C14:0) + phosphate | cytosol | 3.1.3.27 | CN34_RS12675 | -
myristoyl-cardiolipin synthase | 2 Phosphatidylglycerol (ditetradecanoyl, n-C14:0) <-> cardiolipin (tetratetradecanoyl, n-C14:0) + Glycerol | cytosol | 2.7.8.- | CN34_RS04475 | -
palmitoyl-cardiolipin synthase | 2 Phosphatidylglycerol (dihexadecanoyl, n-C16:0) <-> cardiolipin (tetrahexadecanoyl, n-C16:0) + Glycerol | cytosol | 2.7.8.- | CN34_RS04475 | -
stearoyl-cardiolipin synthase | 2 Phosphatidylglycerol (dioctadecanoyl, n-C18:0) <-> cardiolipin (tetraoctadecanoyl, n-C18:0) + Glycerol | cytosol | 2.7.8.- | CN34_RS04475 | -
anteisopentadecanoyl-cardiolipin synthase | 2 Phosphatidylglycerol (12-methyl-tetradecanoyl, anteiso-C15) <-> cardiolipin (12-methyl-tetradecanoyl, anteiso-C15) + Glycerol | cytosol | 2.7.8.- | CN34_RS04475 | -
anteisoheptadecanoyl-cardiolipin synthase | 2 Phosphatidylglycerol (14-methyl-hexadecanoyl, anteiso-C17) <-> cardiolipin (14-methyl-hexadecanoyl, anteiso-C17) + Glycerol | cytosol | 2.7.8.- | CN34_RS04475 | -
isotetradecanoyl-cardiolipin synthase | 2 Phosphatidylglycerol (12-methyltridecanoyl, iso-C14) <-> cardiolipin (12-methyl-tridecanoyl, iso-C14) + Glycerol | cytosol | 2.7.8.- | CN34_RS04475 | -
isopentadecanoyl-cardiolipin synthase | 2 Phosphatidylglycerol (13-methyltetradecanoyl, iso-C15) <-> cardiolipin (13-methyl-tetradecanoyl, iso-C15) + Glycerol | cytosol | 2.7.8.- | CN34_RS04475 | -
isohexadecanoyl-cardiolipin synthase | 2 Phosphatidylglycerol (14-methylpentadecanoyl, iso-C16) <-> cardiolipin (14-methyl-pentadecanoyl, iso-C16) + Glycerol | cytosol | 2.7.8.- | CN34_RS04475 | -
isoheptadecanoyl-cardiolipin synthase | 2 Phosphatidylglycerol (15-methyl-hexadecanoyl, iso-C17) <-> cardiolipin (15-methyl-hexadecanoyl, iso-C17) + Glycerol | cytosol | 2.7.8.- | CN34_RS04475 | -
Glycerol dehydrogenase | Glycerol + NAD+ -> glycerone + H+ + NADH | cytosol | 1.1.1.6 | CN34_RS04740 | -
Glycerol Kinase | ATP + Glycerol -> ADP + Glycerol 3-phosphate + H+ | cytosol | 2.7.1.30 | CN34_RS14165 or CN34_RS14150 | -
glycerol-3-phosphate acyltransferase (C12:0) | Dodecanoyl-ACP (n-C12:0ACP) + Glycerol 3-phosphate -> 1-acyl-sn-glycerol 3-phosphate(2-) + acyl carrier protein | cytosol | 2.3.1.15 | CN34_RS08170 and CN34_RS03655 | -
1-tetradecanoyl-sn-glycerol 3-phosphate O-acyltransferase (n-C12:0) | 1-acyl-sn-glycerol 3-phosphate(2-) + Dodecanoyl-ACP (n-C12:0ACP) -> acyl carrier protein + 1,2-didodecanoyl-sn-glycerol 3-phosphate | cytosol | 2.3.1.51 | CN34_RS11155 | -
CDP-diacylglycerol synthetase (n-C12:0) | CTP + H+ + 1,2-didodecanoyl-sn-glycerol 3-phosphate -> CDP-1,2-didodecanoylglycerol + Diphosphate | cytosol | 2.7.7.41 | CN34_RS04775 | -
Phosphatidylglycerol synthase (n-C12:0) | CDP-1,2-didodecanoylglycerol + Glycerol 3-phosphate -> CMP + H+ + Phosphatidylglycerophosphate (didodecanoyl, n-C12:0) | cytosol | 2.7.8.5 | CN34_RS14330 | -
phosphatidylglycerol phosphate phosphatase (n-C14:0) | H2O + Phosphatidylglycerophosphate (didodecanoyl, n-C12:0) -> Phosphatidylglycerol (didodecanoyl, n-C12:0) + phosphate | cytosol | 3.1.3.27 | CN34_RS12675 | -
glycerol-3-phosphate acyltransferase (C14:0) | Glycerol 3-phosphate + Myristoyl-ACP (n-C14:0ACP) -> 1-tetradecanoyl-sn-glycerol 3-phosphate + acyl carrier protein | cytosol | 2.3.1.15 | CN34_RS03655 and CN34_RS08170 | -
1-tetradecanoyl-sn-glycerol 3-phosphate O-acyltransferase (n-C14:0) | 1-tetradecanoyl-sn-glycerol 3-phosphate + Myristoyl-ACP (n-C14:0ACP) -> acyl carrier protein + 1,2-ditetradecanoyl-sn-glycerol 3-phosphate | cytosol | 2.3.1.51 | CN34_RS11155 | -
glycerol-3-phosphate acyltransferase (C14:1) | Glycerol 3-phosphate + cis-tetradec-7-enoyl-[acyl-carrier protein] (n-C14:1) -> 1-tetradec-7-enoyl-sn-glycerol 3-phosphate + acyl carrier protein | cytosol | 2.3.1.15 | CN34_RS03655 and CN34_RS08170 | -
1-tetradec-7-enoyl-sn-glycerol 3-phosphate O-acyltransferase (n-C14:1) | 1-tetradec-7-enoyl-sn-glycerol 3-phosphate + cis-tetradec-7-enoyl-[acyl-carrier protein] (n-C14:1) -> acyl carrier protein + 1,2-ditetradec-7-enoyl-sn-glycerol 3-phosphate | cytosol | 2.3.1.51 | CN34_RS11155 | -
CDP-diacylglycerol synthetase (n-C14:1) | CTP + H+ + 1,2-ditetradec-7-enoyl-sn-glycerol 3-phosphate -> CDP-1,2-ditetradec-7-enoylglycerol + Diphosphate | cytosol | 2.7.7.41 | CN34_RS04775 | -
Phosphatidylglycerol synthase (n-C14:1) | CDP-1,2-ditetradec-7-enoylglycerol + Glycerol 3-phosphate -> CMP + H+ + Phosphatidylglycerophosphate (ditetradec-7-enoyl, n-C14:1) | cytosol | 2.7.8.5 | CN34_RS14330 | -
phosphatidylglycerol phosphate phosphatase (n-C14:1) | H2O + Phosphatidylglycerophosphate (ditetradec-7-enoyl, n-C14:1) -> Phosphatidylglycerol (ditetradec-7-enoyl, n-C14:1) + phosphate | cytosol | 3.1.3.27 | CN34_RS12675 | -
glycerol-3-phosphate acyltransferase (C16:0) | Glycerol 3-phosphate + Palmitoyl-ACP (n-C16:0ACP) -> 1-hexadecanoyl-sn-glycerol 3-phosphate + acyl carrier protein | cytosol | 2.3.1.15 | CN34_RS03655 and CN34_RS08170 | -
palmitoyl-1-acylglycerol-3-phosphate O-acyltransferase | 1-hexadecanoyl-sn-glycerol 3-phosphate + Palmitoyl-CoA (n-C16:0CoA) -> CoA + 1,2-dihexadecanoyl-sn-glycerol 3-phosphate | cytosol | 2.3.1.51 | CN34_RS11155 | -
CDP-diacylglycerol synthetase (n-C16:0) | CTP + H+ + 1,2-dihexadecanoyl-sn-glycerol 3-phosphate -> CDP-1,2-dihexadecanoylglycerol + Diphosphate | cytosol | 2.7.7.41 | CN34_RS04775 | -
Phosphatidylglycerol synthase (n-C16:0) | CDP-1,2-dihexadecanoylglycerol + Glycerol 3-phosphate -> CMP + H+ + Phosphatidylglycerophosphate (dihexadecanoyl, n-C16:0) | cytosol | 2.7.8.5 | CN34_RS14330 | -
phosphatidylglycerol phosphate phosphatase (n-C16:0) | H2O + Phosphatidylglycerophosphate (dihexadecanoyl, n-C16:0) -> Phosphatidylglycerol (dihexadecanoyl, n-C16:0) + phosphate | cytosol | 3.1.3.27 | CN34_RS12675 | -
1-hexadecanoyl-sn-glycerol 3-phosphate O-acyltransferase (n-C16:0) | 1-hexadecanoyl-sn-glycerol 3-phosphate + Palmitoyl-ACP (n-C16:0ACP) -> acyl carrier protein + 1,2-dihexadecanoyl-sn-glycerol 3-phosphate | cytosol | 2.3.1.51 | CN34_RS11155 | -
glycerol-3-phosphate acyltransferase (C16:1) | Glycerol 3-phosphate + cis-hexadec-9-enoyl-[acyl-carrier protein] (n-C16:1) -> 1-hexadec-9-enoyl-sn-glycerol 3-phosphate + acyl carrier protein | cytosol | 2.3.1.15 | CN34_RS08170 and CN34_RS03655 | -
1-hexadec-7-enoyl-sn-glycerol 3-phosphate O-acyltransferase (n-C16:1) | 1-hexadec-9-enoyl-sn-glycerol 3-phosphate + cis-hexadec-9-enoyl-[acyl-carrier protein] (n-C16:1) -> acyl carrier protein + 1,2-dihexadec-9-enoyl-sn-glycerol 3-phosphate | cytosol | 2.3.1.51 | CN34_RS11155 | -
CDP-diacylglycerol synthetase (n-C16:1) | CTP + H+ + 1,2-dihexadec-9-enoyl-sn-glycerol 3-phosphate -> CDP-1,2-dihexadec-9-enoylglycerol + Diphosphate | cytosol | 2.7.7.41 | CN34_RS04775 | -
Phosphatidylglycerol synthase (n-C16:1) | CDP-1,2-dihexadec-9-enoylglycerol + Glycerol 3-phosphate -> CMP + H+ + Phosphatidylglycerophosphate (dihexadec-9-enoyl, n-C16:1) | cytosol | 2.7.8.5 | CN34_RS14330 | -
phosphatidylglycerol phosphate phosphatase (n-C16:1) | H2O + Phosphatidylglycerophosphate (dihexadec-9-enoyl, n-C16:1) -> Phosphatidylglycerol (dihexadec-9-enoyl, n-C16:1) + phosphate | cytosol | 3.1.3.27 | CN34_RS12675 | -
glycerol-3-phosphate acyltransferase (C18:0) | Glycerol 3-phosphate + Octadecanoyl-ACP (n-C18:0ACP) -> 1-octadecanoyl-sn-glycerol 3-phosphate + acyl carrier protein | cytosol | 2.3.1.15 | CN34_RS08170 and CN34_RS03655 | -
stearoyl-1-acylglycerol-3-phosphate O-acyltransferase | 1-octadecanoyl-sn-glycerol 3-phosphate + Stearoyl-CoA (n-C18:0CoA) -> CoA + 1,2-dioctadecanoyl-sn-glycerol 3-phosphate | cytosol | 2.3.1.51 | CN34_RS11155 | -
CDP-diacylglycerol synthetase (n-C18:0) | CTP + H+ + 1,2-dioctadecanoyl-sn-glycerol 3-phosphate -> CDP-1,2-dioctadecanoylglycerol + Diphosphate | cytosol | 2.7.7.41 | CN34_RS04775 | -
Phosphatidylglycerol synthase (n-C18:0) | CDP-1,2-dioctadecanoylglycerol + Glycerol 3-phosphate -> CMP + H+ + Phosphatidylglycerophosphate (dioctadecanoyl, n-C18:0) | cytosol | 2.7.8.5 | CN34_RS14330 | -
phosphatidylglycerol phosphate phosphatase (n-C18:0) | H2O + Phosphatidylglycerophosphate (dioctadecanoyl, n-C18:0) -> Phosphatidylglycerol (dioctadecanoyl, n-C18:0) + phosphate | cytosol | 3.1.3.27 | CN34_RS12675 | -
Phosphatidylserine syntase (n-C18:0) | CDP-1,2-dioctadecanoylglycerol + L-serine -> CMP + H+ + phosphatidylserine (dioctadecanoyl, n-C18:0) | cytosol | 2.7.8.8 | - | -
Phosphatidylserine decarboxylase (n-C18:0) | H+ + phosphatidylserine (dioctadecanoyl, n-C18:0) -> CO2 + phosphatidylethanolamine (dioctadecanoyl, n-C18:0) | cytosol | 4.1.1.65 | - | -
Phosphatidate phosphatase (n-C18:0) | H2O + 1,2-dioctadecanoyl-sn-glycerol 3-phosphate -> 1,2-Diacyl-sn-glycerol (dioctadecanoyl, n-C18:0) + phosphate | cytosol | 3.1.3.4 | - | -
diacylglycerol kinase (n-C18:0) | 1,2-Diacyl-sn-glycerol (dioctadecanoyl, n-C18:0) + ATP -> ADP + H+ + 1,2-dioctadecanoyl-sn-glycerol 3-phosphate | cytosol | 2.7.1.107 | CN34_RS08850 | -
1-octadecanoyl-sn-glycerol 3-phosphate O-acyltransferase (n-C18:0) | 1-octadecanoyl-sn-glycerol 3-phosphate + Octadecanoyl-ACP (n-C18:0ACP) -> acyl carrier protein + 1,2-dioctadecanoyl-sn-glycerol 3-phosphate | cytosol | 2.3.1.51 | CN34_RS11155 | -
glycerol-3-phosphate acyltransferase (C18:1) | Glycerol 3-phosphate + cis-octadec-11-enoyl-[acyl-carrier protein] (n-C18:1) -> 1-octadec-11-enoyl-sn-glycerol 3-phosphate + acyl carrier protein | cytosol | 2.3.1.15 | CN34_RS03655 and CN34_RS08170 | -
1-octadec-7-enoyl-sn-glycerol 3-phosphate O-acyltransferase (n-C18:1) | 1-octadec-11-enoyl-sn-glycerol 3-phosphate + cis-octadec-11-enoyl-[acyl-carrier protein] (n-C18:1) -> acyl carrier protein + 1,2-dioctadec-11-enoyl-sn-glycerol 3-phosphate | cytosol | 2.3.1.51 | CN34_RS11155 | -
CDP-diacylglycerol synthetase (n-C18:1) | CTP + H+ + 1,2-dioctadec-11-enoyl-sn-glycerol 3-phosphate -> CDP-1,2-dioctadec-11-enoylglycerol + Diphosphate | cytosol | 2.7.7.41 | CN34_RS04775 | -
Phosphatidylglycerol synthase (n-C18:1) | CDP-1,2-dioctadec-11-enoylglycerol + Glycerol 3-phosphate -> CMP + H+ + Phosphatidylglycerophosphate (dioctadec-11-enoyl, n-C18:1) | cytosol | 2.7.8.5 | CN34_RS14330 | -
phosphatidylglycerol phosphate phosphatase (n-C18:1) | H2O + Phosphatidylglycerophosphate (dioctadec-11-enoyl, n-C18:1) -> Phosphatidylglycerol (dioctadec-11-enoyl, n-C18:1) + phosphate | cytosol | 3.1.3.27 | CN34_RS12675 | -
anteisopentadecanoyl-glycerol-3-phosphate O-acyltransferase | fa4coa,Anteiso-C15:0 CoA Anteisopentadecanoyl-CoA + Glycerol 3-phosphate + H+ -> 1-anteisopentadecanoyl-sn-glycerol 3-phosphate (12-methyl-tetradecanoyl, anteiso-C15) + CoA | cytosol | 2.3.1.15 | CN34_RS03655 and CN34_RS08170 | -
anteisopentadecanoyl-1-acylglycerol-3-phosphate O-acyltransferase | 1-anteisopentadecanoyl-sn-glycerol 3-phosphate (12-methyl-tetradecanoyl, anteiso-C15) + fa4coa,Anteiso-C15:0 CoA Anteisopentadecanoyl-CoA -> CoA + H+ + 1,2-dianteisopentadecanoyl-sn-glycerol 3-phosphate (12-methyl-tetradecanoyl, anteiso-C15) | cytosol | 2.3.1.51 | CN34_RS11155 | -
anteisopentadecanoyl-phosphatidate cytidylyltransferase | CTP + H+ + 1,2-dianteisopentadecanoyl-sn-glycerol 3-phosphate (12-methyl-tetradecanoyl, anteiso-C15) -> CDP-1,2-dianteisopentadecanoylglycerol (12-methyl-tetradecanoyl, anteiso-C15) + Diphosphate | cytosol | 2.7.7.41 | CN34_RS04775 | -
anteisopentadecanoyl-CDPdiacylglycerolsn-glycerol-3-phosphate 3-phosphatidyltransferase | CDP-1,2-dianteisopentadecanoylglycerol (12-methyl-tetradecanoyl, anteiso-C15) + Glycerol 3-phosphate -> CMP + H+ + Phosphatidylglycerophosphate (12-methyl-tetradecanoyl, anteiso-C15) | cytosol | 2.7.8.5 | CN34_RS14330 | -
anteisopentadecanoyl-Phosphatidylglycerophosphate phosphohydrolase | H2O + Phosphatidylglycerophosphate (12-methyl-tetradecanoyl, anteiso-C15) -> Phosphatidylglycerol (12-methyl-tetradecanoyl, anteiso-C15) + phosphate | cytosol | 3.1.3.27 | CN34_RS12675 | -
anteisoheptadecanoyl-glycerol-3-phosphate O-acyltransferase | fa12coa,Anteiso-C17:0 CoA Anteisoheptadecanoyl-CoA + Glycerol 3-phosphate -> 1-anteisoheptadecanoyl-sn-glycerol 3-phosphate (14-methyl-hexadecanoyl, anteiso-C17) + CoA | cytosol | 2.3.1.15 | CN34_RS03655 and CN34_RS08170 | -
anteisoheptadecanoyl-1-acylglycerol-3-phosphate O-acyltransferase | 1-anteisoheptadecanoyl-sn-glycerol 3-phosphate (14-methyl-hexadecanoyl, anteiso-C17) + fa12coa,Anteiso-C17:0 CoA Anteisoheptadecanoyl-CoA -> CoA + 1,2-dianteisoheptadecanoyl-sn-glycerol 3-phosphate (14-methyl-hexadecanoyl, anteiso-C17) | cytosol | 2.3.1.51 | CN34_RS11155 | -
anteisoheptadecanoyl-phosphatidate cytidylyltransferase | CTP + H+ + 1,2-dianteisoheptadecanoyl-sn-glycerol 3-phosphate (14-methyl-hexadecanoyl, anteiso-C17) -> CDP-1,2-dianteisoheptadecanoylglycerol (14-methyl-hexadecanoyl, anteiso-C17) + Diphosphate | cytosol | 2.7.7.41 | CN34_RS04775 | -
anteisoheptadecanoyl-CDPdiacylglycerolsn-glycerol-3-phosphate 3-phosphatidyltransferase | CDP-1,2-dianteisoheptadecanoylglycerol (14-methyl-hexadecanoyl, anteiso-C17) + Glycerol 3-phosphate -> CMP + H+ + Phosphatidylglycerophosphate (14-methyl-hexadecanoyl, anteiso-C17) | cytosol | 2.7.8.5 | CN34_RS14330 | -
anteisoheptadecanoyl-Phosphatidylglycerophosphate phosphohydrolase | H2O + Phosphatidylglycerophosphate (14-methyl-hexadecanoyl, anteiso-C17) -> Phosphatidylglycerol (14-methyl-hexadecanoyl, anteiso-C17) + phosphate | cytosol | 3.1.3.27 | CN34_RS12675 | -
anteisoheptadecanoyl-CDPdiacylglycerol-serine O-phosphatidyltransferase | CDP-1,2-dianteisoheptadecanoylglycerol (14-methyl-hexadecanoyl, anteiso-C17) + L-serine -> CMP + H+ + Phosphatidylserine (14-methyl-hexadecanoyl, anteiso-C17) | cytosol | 2.7.8.8 | - | -
anteisoheptadecanoyl-phosphatidylserine decarboxylase | H+ + Phosphatidylserine (14-methyl-hexadecanoyl, anteiso-C17) -> CO2 + Phosphatidylethanolamine (14-methyl-hexadecanoyl, anteiso-C17) | cytosol | 4.1.1.65 | - | -
anteisoheptadecanoyl-phosphatidic acid phosphatase | H2O + 1,2-dianteisoheptadecanoyl-sn-glycerol 3-phosphate (14-methyl-hexadecanoyl, anteiso-C17) -> 1,2-Dianteisoheptadecanoyl-sn-glycerol + phosphate | cytosol | 3.1.3.4 | - | -
anteisoheptadecanoyl-UDP-glucosyltransferase (monoglucosyl) | 1,2-Dianteisoheptadecanoyl-sn-glycerol + UDPglucose <-> H+ + Monoglucosyl-1,2 dianteisoheptadecanoylglycerol + UDP | cytosol | - | - | -
anteisoheptadecanoyl-UDP-glucosyltransferase (diglucosyl) | Monoglucosyl-1,2 dianteisoheptadecanoylglycerol + UDPglucose <-> Diglucosyl-1,2 dianteisoheptadecanoylglycerol + H+ + UDP | cytosol | - | - | -
anteisoheptadecanoyl-Diacylglycerol kinase | 1,2-Dianteisoheptadecanoyl-sn-glycerol + ATP -> ADP + H+ + 1,2-dianteisoheptadecanoyl-sn-glycerol 3-phosphate (14-methyl-hexadecanoyl, anteiso-C17) | cytosol | 2.7.1.107 | CN34_RS08850 | -
isotetradecanoyl-glycerol-3-phosphate O-acyltransferase | Glycerol 3-phosphate + H+ + fa1coa,Iso-C14:0 CoA Isotetradecanoyl-CoA -> 1-isotetradecanoyl-sn-glycerol 3-phosphate (12-methyl-tridecanoyl, iso-C14) + CoA | cytosol | 2.3.1.15 | CN34_RS08170 and CN34_RS03655 | -
isotetradecanoyl-1-acylglycerol-3-phosphate O-acyltransferase | 1-isotetradecanoyl-sn-glycerol 3-phosphate (12-methyl-tridecanoyl, iso-C14) + fa1coa,Iso-C14:0 CoA Isotetradecanoyl-CoA -> CoA + H+ + 1,2-diisotetradecanoyl-sn-glycerol 3-phosphate (12-methyl-tridecanoyl, iso-C14) | cytosol | 2.3.1.51 | CN34_RS11155 | -
isotetradecanoyl-phosphatidate cytidylyltransferase | CTP + H+ + 1,2-diisotetradecanoyl-sn-glycerol 3-phosphate (12-methyl-tridecanoyl, iso-C14) -> CDP-1,2-diisotetradecanoylglycerol (12-methyl-tridecanoyl, iso-C14) + Diphosphate | cytosol | 2.7.7.41 | CN34_RS04775 | -
isotetradecanoyl-CDPdiacylglycerolsn-glycerol-3-phosphate 3-phosphatidyltransferase | CDP-1,2-diisotetradecanoylglycerol (12-methyl-tridecanoyl, iso-C14) + Glycerol 3-phosphate -> CMP + H+ + Phosphatidylglycerophosphate (12-methyltridecanoyl, iso-C14) | cytosol | 2.7.8.5 | CN34_RS14330 | -
isotetradecanoyl-Phosphatidylglycerophosphate phosphohydrolase | H2O + Phosphatidylglycerophosphate (12-methyltridecanoyl, iso-C14) -> Phosphatidylglycerol (12-methyltridecanoyl, iso-C14) + phosphate | cytosol | 3.1.3.27 | CN34_RS12675 | -
isopentadecanoyl-glycerol-3-phosphate O-acyltransferase | Glycerol 3-phosphate + H+ + fa3coa,Iso-C15:0 CoA Isopentadecanoyl-CoA -> 1-isopentadecanoyl-sn-glycerol 3-phosphate (13-methyl-tetradecanoyl, iso-C15) + CoA | cytosol | 2.3.1.15 | CN34_RS08170 and CN34_RS03655 | -
isopentadecanoyl-1-acylglycerol-3-phosphate O-acyltransferase | 1-isopentadecanoyl-sn-glycerol 3-phosphate (13-methyl-tetradecanoyl, iso-C15) + fa3coa,Iso-C15:0 CoA Isopentadecanoyl-CoA -> CoA + H+ + 1,2-diisopentadecanoyl-sn-glycerol 3-phosphate (13-methyl-tetradecanoyl, iso-C15) | cytosol | 2.3.1.51 | CN34_RS11155 | -
isopentadecanoyl-phosphatidate cytidylyltransferase | CTP + H+ + 1,2-diisopentadecanoyl-sn-glycerol 3-phosphate (13-methyl-tetradecanoyl, iso-C15) -> CDP-1,2-diisopentadecanoylglycerol (13-methyl-tetradecanoyl, iso-C15) + Diphosphate | cytosol | 2.7.7.41 | CN34_RS04775 | -
isopentadecanoyl-CDPdiacylglycerolsn-glycerol-3-phosphate 3-phosphatidyltransferase | CDP-1,2-diisopentadecanoylglycerol (13-methyl-tetradecanoyl, iso-C15) + Glycerol 3-phosphate -> CMP + H+ + Phosphatidylglycerophosphate (13-methyltetradecanoyl, iso-C15) | cytosol | 2.7.8.5 | CN34_RS14330 | -
isopentadecanoyl-Phosphatidylglycerophosphate phosphohydrolase | H2O + Phosphatidylglycerophosphate (13-methyltetradecanoyl, iso-C15) -> Phosphatidylglycerol (13-methyltetradecanoyl, iso-C15) + phosphate | cytosol | 3.1.3.27 | CN34_RS12675 | -
isohexadecanoyl-glycerol-3-phosphate O-acyltransferase | Glycerol 3-phosphate + H+ + fa6coa,Iso-C16:0 CoA Isohexadecanoyl-CoA -> 1-isohexadecanoyl-sn-glycerol 3-phosphate (14-methyl-pentadecanoyl, iso-C16) + CoA | cytosol | 2.3.1.15 | CN34_RS03655 and CN34_RS08170 | -
isohexadecanoyl-1-acylglycerol-3-phosphate O-acyltransferase | 1-isohexadecanoyl-sn-glycerol 3-phosphate (14-methyl-pentadecanoyl, iso-C16) + fa6coa,Iso-C16:0 CoA Isohexadecanoyl-CoA -> CoA + H+ + 1,2-diisohexadecanoyl-sn-glycerol 3-phosphate (14-methyl-pentadecanoyl, iso-C16) | cytosol | 2.3.1.51 | CN34_RS11155 | -
isohexadecanoyl-phosphatidate cytidylyltransferase | CTP + H+ + 1,2-diisohexadecanoyl-sn-glycerol 3-phosphate (14-methyl-pentadecanoyl, iso-C16) -> CDP-1,2-diisohexadecanoylglycerol (14-methyl-pentadecanoyl, iso-C16) + Diphosphate | cytosol | 2.7.7.41 | CN34_RS04775 | -
isohexadecanoyl-CDPdiacylglycerolsn-glycerol-3-phosphate 3-phosphatidyltransferase | CDP-1,2-diisohexadecanoylglycerol (14-methyl-pentadecanoyl, iso-C16) + Glycerol 3-phosphate -> CMP + H+ + Phosphatidylglycerophosphate (14-methylpentadecanoyl, iso-C16) | cytosol | 2.7.8.5 | CN34_RS14330 | -
isohexadecanoyl-Phosphatidylglycerophosphate phosphohydrolase | H2O + Phosphatidylglycerophosphate (14-methylpentadecanoyl, iso-C16) -> Phosphatidylglycerol (14-methylpentadecanoyl, iso-C16) + phosphate | cytosol | 3.1.3.27 | CN34_RS12675 | -
isoheptadecanoyl-glycerol-3-phosphate O-acyltransferase | Glycerol 3-phosphate + fa11coa, Iso-C17:0 CoA Isoheptadecanoyl-CoA -> 1-isoheptadecanoyl-sn-glycerol 3-phosphate (15-methyl-hexadecanoyl, iso-C17) + CoA | cytosol | 2.3.1.15 | CN34_RS08170 and CN34_RS03655 | -
isoheptadecanoyl-1-acylglycerol-3-phosphate O-acyltransferase | 1-isoheptadecanoyl-sn-glycerol 3-phosphate (15-methyl-hexadecanoyl, iso-C17) + fa11coa, Iso-C17:0 CoA Isoheptadecanoyl-CoA -> CoA + 1,2-diisoheptadecanoyl-sn-glycerol 3-phosphate (15-methyl-hexadecanoyl, iso-C17) | cytosol | 2.3.1.51 | CN34_RS11155 | -
isoheptadecanoyl-phosphatidate cytidylyltransferase | CTP + H+ + 1,2-diisoheptadecanoyl-sn-glycerol 3-phosphate (15-methyl-hexadecanoyl, iso-C17) -> CDP-1,2-diisoheptadecanoylglycerol (15-methyl-hexadecanoyl, iso-C17) + Diphosphate | cytosol | 2.7.7.41 | CN34_RS04775 | -
isoheptadecanoyl-CDPdiacylglycerolsn-glycerol-3-phosphate 3-phosphatidyltransferase | CDP-1,2-diisoheptadecanoylglycerol (15-methyl-hexadecanoyl, iso-C17) + Glycerol 3-phosphate -> CMP + H+ + Phosphatidylglycerophosphate (15-methyl-hexadecanoyl, iso-C17) | cytosol | 2.7.8.5 | CN34_RS14330 | -
isoheptadecanoyl-Phosphatidylglycerophosphate phosphohydrolase | H2O + Phosphatidylglycerophosphate (15-methyl-hexadecanoyl, iso-C17) -> Phosphatidylglycerol (15-methyl-hexadecanoyl, iso-C17) + phosphate | cytosol | 3.1.3.27 | CN34_RS12675 | -
isoheptadecanoyl-CDPdiacylglycerol-serine O-phosphatidyltransferase | CDP-1,2-diisoheptadecanoylglycerol (15-methyl-hexadecanoyl, iso-C17) + L-serine -> CMP + H+ + Phosphatidylserine (15-methyl-hexadecanoyl, iso-C17) | cytosol | 2.7.8.8 | - | -
isoheptadecanoyl-phosphatidylserine decarboxylase | H+ + Phosphatidylserine (15-methyl-hexadecanoyl, iso-C17) -> CO2 + Phosphatidylethanolamine (15-methyl-hexadecanoyl, iso-C17) | cytosol | 4.1.1.65 | - | -
isoheptadecanoyl-phosphatidic acid phosphatase | H2O + 1,2-diisoheptadecanoyl-sn-glycerol 3-phosphate (15-methyl-hexadecanoyl, iso-C17) -> 1,2-Diisoheptadecanoyl-sn-glycerol + phosphate | cytosol | 3.1.3.4 | - | -
isoheptadecanoyl-Diacylglycerol kinase | 1,2-Diisoheptadecanoyl-sn-glycerol + ATP -> ADP + H+ + 1,2-diisoheptadecanoyl-sn-glycerol 3-phosphate (15-methyl-hexadecanoyl, iso-C17) | cytosol | 2.7.1.107 | CN34_RS08850 | -
glycerol-3-phosphate cytidylyltransferase | CTP + Glycerol 3-phosphate + H+ -> CDPglycerol + Diphosphate | cytosol | 2.7.7.39 | - | -
Glycerol-3-Phosphate Dehydrogenase (NAD) | Glycerol 3-phosphate + NAD+ <-> Dihydroxyacetone phosphate + H+ + NADH | cytosol | 1.1.1.94 | CN34_RS13680 | -
glycerol-3-phosphate dehydrogenase (NADP) | Glycerol 3-phosphate + NADP+ -> Dihydroxyacetone phosphate + H+ + NADPH | cytosol | 1.1.1.94 | CN34_RS13680 | -
glycerol 3 phosphate oxidase | Glycerol 3-phosphate + O2 -> Dihydroxyacetone phosphate + Hydrogen peroxide | cytosol | 1.1.3.21 | CN34_RS14145 | -
apolipoprotein N acyl transferase | Acetyl-CoA + H2O + 2,3,4,5-Tetrahydrodipicolinate <-> N Acetyl L 2 amino 6 oxopimelate + CoA | cytosol | 2.3.1.- | 760824.3.35.peg | -
diacylglycerol kinase (n-C12:0) | 1,2-Diacyl-sn-glycerol (didodecanoyl, n-C12:0) + ATP -> ADP + H+ + 1,2-didodecanoyl-sn-glycerol 3-phosphate | cytosol | 2.7.1.107 | CN34_RS08850 | -
diacylglycerol kinase (n-C14:0) | 1,2-Diacyl-sn-glycerol (ditetradecanoyl, n-C14:0) + ATP -> ADP + H+ + 1,2-ditetradecanoyl-sn-glycerol 3-phosphate | cytosol | 2.7.1.107 | CN34_RS08850 | -
diacylglycerol kinase (n-C14:1) | 1,2-Diacyl-sn-glycerol (ditetradec-7-enoyl, n-C14:1) + ATP -> ADP + H+ + 1,2-ditetradec-7-enoyl-sn-glycerol 3-phosphate | cytosol | 2.7.1.107 | CN34_RS08850 | -
diacylglycerol kinase (n-C16:0) | 1,2-Diacyl-sn-glycerol (dihexadecanoyl, n-C16:0) + ATP -> ADP + H+ + 1,2-dihexadecanoyl-sn-glycerol 3-phosphate | cytosol | 2.7.1.107 | CN34_RS08850 | -
diacylglycerol kinase (n-C16:1) | 1,2-Diacyl-sn-glycerol (dihexadec-9-enoyl, n-C16:1) + ATP -> ADP + H+ + 1,2-dihexadec-9-enoyl-sn-glycerol 3-phosphate | cytosol | 2.7.1.107 | CN34_RS08850 | -
diacylglycerol kinase (n-C18:1) | 1,2-Diacyl-sn-glycerol (dioctadec-11-enoyl, n-C18:1) + ATP -> ADP + H+ + 1,2-dioctadec-11-enoyl-sn-glycerol 3-phosphate | cytosol | 2.7.1.107 | CN34_RS08850 | -
Glycerophosphodiester Phosphodiesterase (Glycerophosphocholine) | sn-Glycero-3-phosphocholine + H2O -> Choline + Glycerol 3-phosphate + H+ | cytosol | 3.1.4.2, 3.1.4.46 | CN34_RS08975 | -
Glycerophosphodiester phosphodiesterase (Glycerophosphoethanolamine) | sn-Glycero-3-phosphoethanolamine + H2O -> Ethanolamine + Glycerol 3-phosphate + H+ | cytosol | 3.1.4.46 | CN34_RS08975 | -
Glycerophosphodiester phosphodiesterase (Glycerophosphoglycerol) | Glycerophosphoglycerol + H2O -> Glycerol 3-phosphate + Glycerol + H+ | cytosol | 3.1.4.46 | CN34_RS08975 | -
anteisopentadecanoyl-Diacylglycerol kinase | 1,2-Dianteisopentadecanoyl-sn-glycerol + ATP -> ADP + H+ + 1,2-dianteisopentadecanoyl-sn-glycerol 3-phosphate (12-methyl-tetradecanoyl, anteiso-C15) | cytosol | 2.7.1.107 | CN34_RS08850 | -
isohexadecanoyl-Diacylglycerol kinase | 1,2-Diisohexadecanoyl-sn-glycerol + ATP -> ADP + H+ + 1,2-diisohexadecanoyl-sn-glycerol 3-phosphate (14-methyl-pentadecanoyl, iso-C16) | cytosol | 2.7.1.107 | CN34_RS08850 | -
isopentadecanoyl-Diacylglycerol kinase | 1,2-Diisopentadecanoyl-sn-glycerol + ATP -> ADP + H+ + 1,2-diisopentadecanoyl-sn-glycerol 3-phosphate (13-methyl-tetradecanoyl, iso-C15) | cytosol | 2.7.1.107 | CN34_RS08850 | -
isotetradecanoyl-Diacylglycerol kinase | 1,2-Diisotetradecanoyl-sn-glycerol + ATP -> ADP + H+ + 1,2-diisotetradecanoyl-sn-glycerol 3-phosphate (12-methyl-tridecanoyl, iso-C14) | cytosol | 2.7.1.107 | CN34_RS08850 | -

Genes: CN34_RS05495, CN34_RS11155, 760824.3.35.peg, CN34_RS04475, CN34_RS08850, CN34_RS04775, CN34_RS08170, CN34_RS03655, CN34_RS13680, CN34_RS14145, CN34_RS04740, CN34_RS14165, CN34_RS14150, CN34_RS08975, CN34_RS12675, CN34_RS14330

Subsystem: Glycerophospholipid metabolism